Glycolysis/gluconeogenesis in Bacillus cereus VDM006
Subsystem of AGORA2 Bacillus cereus VDM006, a genome-scale metabolic model of Bacillus cereus VDM006, version 2.01. It holds 37 reactions and 62 genes.

- H2O + Salicin 6-phosphate → 2-(Hydroxymethyl)phenol + D-Glucose 6-phosphate in the cytosol. 6-phospho-beta-glucosidase (EC 3.2.1.86), encoded by WP_016132317.1 or KOW_RS00900 or WP_016112556.1 or KOW_RS26170.
- D-Glucose 6-phosphate ⇌ beta-D-glucose 6-phosphate in the cytosol. alpha-D-Glucose 6-phosphate ketol-isomerase (EC 5.3.1.9), encoded by WP_016132143.1 or KOW_RS24565.
- beta-D-glucose 6-phosphate ⇌ D-Fructose 6-phosphate in the cytosol. beta-D-Glucose 6-phosphate ketol-isomerase (EC 5.3.1.9), encoded by KOW_RS24565 or WP_016132143.1.
- ATP + D-Fructose 6-phosphate → ADP + D-Fructose 1,6-bisphosphate + H+ in the cytosol. Phosphofructokinase (EC 2.7.1.11), encoded by 1085379.3.5151_22.peg.
- D-Fructose 1,6-bisphosphate ⇌ Dihydroxyacetone phosphate + Glyceraldehyde 3-phosphate in the cytosol. Fructose-Bisphosphate Aldolase (EC 4.1.2.13), encoded by 1085379.3.367_5.peg.
- Dihydroxyacetone phosphate ⇌ Glyceraldehyde 3-phosphate in the cytosol. Triose-Phosphate Isomerase (EC 5.3.1.1), encoded by 1085379.3.104_45.peg.
- Glyceraldehyde 3-phosphate + H2O + NADP+ → 3-Phospho-D-glycerate + 2 H+ + NADPH in the cytosol. glyceraldehyde-3-phosphate dehydrogenase (NADP+) irreversible, encoded by KOW_RS04270.
- 3-Phospho-D-glycerate + ATP ⇌ 3-Phospho-D-glyceroyl phosphate + ADP in the cytosol. Phosphoglycerate Kinase (EC 2.7.2.3), encoded by 1085379.3.105_30.peg.
- 3-Phospho-D-glyceroyl phosphate ⇌ 2,3-bisphosphonato-D-glycerate(5-) + H+ in the cytosol. Diphosphoglyceromutase (EC 5.4.2.4), encoded by KOW_RS21525.
- Glyceraldehyde 3-phosphate + NAD+ + phosphate ⇌ 3-Phospho-D-glyceroyl phosphate + H+ + NADH in the cytosol. Glyceraldehyde-3-Phosphate Dehydrogenase (EC 1.2.1.12, 1.2.1.59), encoded by 1085379.3.106_11.peg.
- Glyceraldehyde 3-phosphate + NADP+ + phosphate ⇌ 3-Phospho-D-glyceroyl phosphate + H+ + NADPH in the cytosol. D-Glyceraldehyde-3-phosphate:NADP+ oxidoreductase(phosphorylating) (EC 1.2.1.13, 1.2.1.59), encoded by 1085379.3.1315_12.peg or 1085379.3.5134_15.peg.
- D-Glycerate 2-phosphate ⇌ 3-Phospho-D-glycerate in the cytosol. Phosphoglycerate Mutase (EC 5.4.2.1, 5.4.2.11, 5.4.2.12), encoded by 1085379.3.103_34.peg or 1085379.3.2847_33.peg.
- D-Fructose 1,6-bisphosphate + H2O → D-Fructose 6-phosphate + phosphate in the cytosol. Fructose-Bisphosphatase (EC 3.1.3.11), encoded by 1085379.3.364_10.peg or 1085379.3.5515_10.peg.
- D-Glucose 6-phosphate ⇌ D-Fructose 6-phosphate in the cytosol. Glucose-6-Phosphate Isomerase (EC 5.3.1.9), encoded by 1085379.3.5446_27.peg.
- D-Glucose 1-phosphate ⇌ D-Glucose 6-phosphate in the cytosol. Phosphoglucomutase (EC 5.4.2.2, 5.4.2.5, 5.4.2.8), encoded by WP_016132152.1 or WP_016132028.1.
- H2O + Salicin 6-phosphate → 2-(Hydroxymethyl)phenol + beta-D-glucose 6-phosphate in the cytosol. Salicin 6 phosphate glucohydrolase (EC 3.2.1.86), encoded by (WP_016112556.1 or KOW_RS26170 or KOW_RS00900 or WP_016132317.1) or (WP_016112556.1 or KOW_RS00900 or KOW_RS26170 or WP_016132317.1).
- Arbutin 6-phosphate + H2O → D-Glucose 6-phosphate + Hydroquinone in the cytosol. Arbutin 6-phosphate glucohydrolase (EC 3.2.1.86), encoded by WP_016132317.1 or WP_016112556.1 or KOW_RS00900 or KOW_RS26170.
- Arbutin 6-phosphate + H2O → beta-D-glucose 6-phosphate + Hydroquinone in the cytosol. Arbutin 6-phosphate glucohydrolase (EC 3.2.1.86), encoded by (WP_016132317.1 or KOW_RS00900 or WP_016112556.1 or KOW_RS26170) or (WP_016132317.1 or WP_016112556.1 or KOW_RS26170 or KOW_RS00900).
- Ethanol + NAD+ ⇌ Acetaldehyde + H+ + NADH in the cytosol. alcohol dehydrogenase (ethanol) (EC 1.1.1.1, 1.1.1.71), encoded by (KOW_RS22900 or KOW_RS22000) or (KOW_RS22900 or KOW_RS22000).
- Acetaldehyde + H2O + NAD+ → Acetate + 2 H+ + NADH in the cytosol. Aldehyde Dehydrogenase (Acetaldehyde, NAD) (EC 1.2.1.3, 1.2.1.5), encoded by KOW_RS06060 or WP_016115116.1 or KOW_RS17420 or KOW_RS16510 or WP_016115679.1 or WP_016113894.1.
- Acetate + ATP + CoA → Acetyl-CoA + AMP + Diphosphate in the cytosol. Acetyl Coenzyme A Synthetase (EC 6.2.1.1), encoded by KOW_RS23360.
- S-Acetyldihydrolipoamide + CoA ⇌ Acetyl-CoA + dihydrolipoamide in the cytosol. pyruvate dehydrogenase (dihydrolipoamide) reversible (EC 2.3.1.12), encoded by KOW_RS20055.
- dihydrolipoamide + NAD+ → H+ + lipoamide + NADH in the cytosol. pyruvate dehydrogenase (dihydrolipoamide dehydrogenase) (EC 1.8.1.4), encoded by KOW_RS21020 or KOW_RS20050.
- Acetaldehyde + Thiamine diphosphate ⇌ Hydroxy ethyl Thiamin diphosphate in the cytosol. Thiamin diphosphate carboxylase, encoded by KOW_RS09085 or KOW_RS09085.
- D-Glyceraldehyde + H2O + NAD+ → D-glycerate + 2 H+ + NADH in the cytosol. aldehyde dehydrogenase D glyceraldehyde NAD, encoded by WP_016113894.1 or WP_016115679.1 or WP_016115116.1 or KOW_RS06060 or KOW_RS17420 or KOW_RS16510.
- 6-Phospho-beta-D-glucosyl-(1,4)-D-glucose + H2O → D-Glucose 6-phosphate + D-glucose in the cytosol. 6-phospho-beta-glucosidase (EC 3.2.1.86), encoded by (KOW_RS00900 or WP_016112556.1 or KOW_RS26170 or WP_016132317.1) or (WP_016132317.1 or KOW_RS00900 or WP_016112556.1 or KOW_RS26170).
- beta D-glucose ⇌ D-glucose in the cytosol. aldose 1-epimerase (glucose), reversible (EC 5.1.3.3), encoded by KOW_RS24075.
- ATP + D-glucose → ADP + D-Glucose 6-phosphate + H+ in the cytosol. Hexokinase (D-Glucose:ATP) (EC 2.7.1.1, 2.7.1.2), encoded by KOW_RS21505 or WP_016116334.1.
- D-Glycerate 2-phosphate ⇌ H2O + Phosphoenolpyruvate in the cytosol. Enolase (EC 4.2.1.11), encoded by 1085379.3.102_3.peg.
- ADP + H+ + Phosphoenolpyruvate → ATP + Pyruvate in the cytosol. Pyruvate Kinase (EC 2.7.1.40), encoded by 1085379.3.4178_36.peg or 1085379.3.5150_36.peg.
- L-lactate + NAD+ ⇌ H+ + NADH + Pyruvate in the cytosol. L-Lactate Dehydrogenase (EC 1.1.1.27), encoded by (KOW_RS09295 or WP_016131323.1 or KOW_RS24405 or WP_016116842.1 or KOW_RS00095 or WP_016112408.1) or (WP_016116842.1 or KOW_RS24405 or WP_016112408.1 or KOW_RS00095 or WP_016131323.1 or KOW_RS09295).
- ATP + H2O + Pyruvate → AMP + 2 H+ + Phosphoenolpyruvate + phosphate in the cytosol. phosphoenolpyruvate synthase (EC 2.7.9.2), encoded by KOW_RS05805.
- ATP + D-Fructose 1-phosphate → ADP + D-Fructose 1,6-bisphosphate + H+ in the cytosol. fructose-1-phosphate kinase (EC 2.7.1.56), encoded by (unknown gene and (WP_016131849.1 or KOW_RS18230)) or (KOW_RS24085 or WP_016116784.1).
- ATP + D-Glucose 1-phosphate + H+ → ADP alpha-D-glucoside(2-) + Diphosphate in the cytosol. glucose-1-phosphate adenylyltransferase (EC 2.7.7.27), encoded by (KOW_RS24390 or WP_016116838.1 or WP_016116839.1) and KOW_RS24385.
- ATP + beta D-glucose → ADP + beta-D-glucose 6-phosphate + H+ in the cytosol. ATPD-glucose 6-phosphotransferase (EC 2.7.1.1), encoded by KOW_RS21505 or WP_016116334.1.
- 3-Phospho-D-erythronate ⇌ H2O + Phosphoenol-4-deoxy-3-tetrulosonate in the cytosol. 3-Phospho-D-erythronate hydro-lyase, encoded by KOW_RS24315.
- ATP + D-Tagatose 6-phosphate → ADP + H+ + D-Tagatose 1,6-biphosphate in the cytosol. Phosphofructokinase (EC 2.7.1.11), encoded by ((WP_016131849.1 or KOW_RS18230) and unknown gene) or KOW_RS23030 or (KOW_RS02550 or WP_016116862.1 or KOW_RS02545) or WP_016116904.1 or (WP_016116784.1 or KOW_RS24085).